1262804.0 (lanl/friendlyNets): glycine biosynthesis II
Organism: Clostridium sp. CAG:417
3 reactions.
The model file names no subsystems; reactions are grouped by the subsystem or pathway that their identifiers have in BiGG, VMH, KEGG or MetaCyc, so a group may be only a fragment of its pathway.

reaction | equation | compartment | EC | gene rule | PMID
RXN-8629 | DIHYDROLIPOYL-GCVH + NAD => PROTEIN-LIPOYLLYSINE + NADH + H+ | cytosol | 1.8.1.4 | - | -
glycine:H-protein-lipoyllysine oxidoreductase (decarboxylating, acceptor-amino-methylating) | Glycine + H+ + PROTEIN-LIPOYLLYSINE => CO2 + AMINOMETHYLDIHYDROLIPOYL-GCVH | cytosol | 1.4.4.2 | - | -
[protein]-8-S-aminomethyldihydrolipoyllysine:tetrahydrofolate aminomethyltransferase (ammonia-forming) | AMINOMETHYLDIHYDROLIPOYL-GCVH + Tetrahydrofolate => NH3 + 5-10-Methylenetetrahydrofolate + DIHYDROLIPOYL-GCVH | cytosol | 2.1.2.10 | - | -